Purine synthesis in Fusobacterium nucleatum subsp animalis 21 1A
Subsystem of AGORA2 Fusobacterium nucleatum subsp animalis 21 1A, a genome-scale metabolic model of Fusobacterium nucleatum subsp animalis 21 1A, version 2.01. It holds 11 reactions and 10 genes.

reaction | equation | compartment | EC | gene rule | PMID
adenylsuccinate lyase | N6-(1,2-Dicarboxyethyl)-AMP <=> AMP + Fumarate | cytosol | 4.3.2.2 | (HMPREF0404_RS01940 or WP_008795870.1) or (HMPREF0404_RS01940 or WP_008795870.1) | -
adenylosuccinate lyase | (S)-2-[5-Amino-1-(5-phospho-D-ribosyl)imidazole-4-carboxamido]succinate <=> 5-Amino-1-(5-Phospho-D-ribosyl)imidazole-4-carboxamide + Fumarate | cytosol | 4.3.2.2 | (WP_008795870.1 or HMPREF0404_RS01940) or (WP_008795870.1 or HMPREF0404_RS01940) | -
Phosphoribosylaminoimidazolecarboxamide Formyltransferase | 10-Formyltetrahydrofolate + 5-Amino-1-(5-Phospho-D-ribosyl)imidazole-4-carboxamide <=> 5-Formamido-1-(5-phospho-D-ribosyl)imidazole-4-carboxamide + 5,6,7,8-Tetrahydrofolate | cytosol | 2.1.2.3 | 469601.8.1095_12.peg | -
IMP Cyclohydrolase | Water + IMP <=> 5-Formamido-1-(5-phospho-D-ribosyl)imidazole-4-carboxamide | cytosol | 2.1.2.3, 3.5.4.10 | 469601.8.1095_12.peg | -
Glutamine Phosphoribosyldiphosphate Amidotransferase | L-glutamine + Water + 5-Phospho-alpha-D-ribose 1-diphosphate => L-glutamate + Diphosphate + 5-Phospho-beta-D-ribosylamine | cytosol | 2.4.2.14 | 469601.8.1099.peg | -
phosphoribosylglycinamide synthetase | ATP + Glycine + 5-Phospho-beta-D-ribosylamine => ADP + N1-(5-Phospho-D-ribosyl)glycinamide + proton + hydrogenphosphate | cytosol | 6.3.4.13 | 469601.8.1094.peg or 469601.8.1102_5_6.peg | -
phosphoribosylglycinamide formyltransferase, irreversible | 10-Formyltetrahydrofolate + N1-(5-Phospho-D-ribosyl)glycinamide => N2-Formyl-N1-(5-phospho-D-ribosyl)glycinamide + proton + 5,6,7,8-Tetrahydrofolate | cytosol | 2.1.2.2 | 469601.8.1097_3.peg | -
Phosphoribosylformylglycinamidine Synthase | ATP + N2-Formyl-N1-(5-phospho-D-ribosyl)glycinamide + L-glutamine + Water => ADP + 2-(Formamido)-N1-(5-phospho-D-ribosyl)acetamidine + L-glutamate + proton + hydrogenphosphate | cytosol | 6.3.5.3 | 469601.8.1102_5_6.peg or 469601.8.1102_5_6.peg | -
phosphoribosylaminoimidazole synthase | ATP + 2-(Formamido)-N1-(5-phospho-D-ribosyl)acetamidine => ADP + 5-amino-1-(5-phospho-D-ribosyl)imidazole + 2 proton + hydrogenphosphate | cytosol | 6.3.3.1 | 469601.8.1098_8.peg | -
Phosphoribosylaminoimidazole carboxylase | 5-amino-1-(5-phospho-D-ribosyl)imidazole + ATP + Bicarbonate => 5-amino-1-(5-phospho-D-ribosyl)imidazole-4-carboxylate + ADP + proton + hydrogenphosphate | cytosol | 4.1.1.21 | 469601.8.1101_22.peg | -
phosphoribosylaminoimidazolesuccinocarboxamide synthase | 5-amino-1-(5-phospho-D-ribosyl)imidazole-4-carboxylate + L-aspartate + ATP => (S)-2-[5-Amino-1-(5-phospho-D-ribosyl)imidazole-4-carboxamido]succinate + ADP + proton + hydrogenphosphate | cytosol | 6.3.2.6 | 469601.8.1100_10.peg | -